neopentalenoketolactone and pentalenate biosynthesis in an organism or community that the file does not name
Subsystem of Generated from BioCyc Pathway/Genome Database (bernardnguyen/RetSynth), a genome-scale metabolic model of an organism or community that the file does not name. It holds 5 reactions and 3 genes.

reaction | equation | compartment | EC | gene rule | PMID
RXNMETA-12666: 1-deoxypentalenate monooxygenase | 1-deoxypentalenate + 2 a reduced ferredoxin [iron-sulfur] cluster + oxygen + 2 H+ => pentalenate + 2 an oxidized ferredoxin [iron-sulfur] cluster + H2O | CCO-CYTOSOL | 1.14.15.11 | SAV7469 | -
RXN-12661: 1-deoxy-11-oxopentalenate monooxygenase (neopentalenolactone D producing) | 1-deoxy-11-oxopentalenate + oxygen + NADPH + H+ => neopentalenolactone D + H2O + NADP+ | CCO-CYTOSOL | 1.14.13.171 | SAV2994 | -
RXN-12662: neopentalenolactone D dioxygenase | neopentalenolactone D + oxygen + 2-oxoglutarate => neopentalenolactone E + succinate + CO2 + H2O | CCO-CYTOSOL | 1.14.11.- | SAV2995 | -
RXN-12663: neopentalenolactone E dioxygenase | neopentalenolactone E + oxygen + 2-oxoglutarate => neopentalenolactone F + succinate + CO2 | CCO-CYTOSOL | 1.14.11.- | SAV2995 | -
RXN-12664 | neopentalenolactone F => neopentalenoketolactone | CCO-CYTOSOL | - | - | -

Genes: SAV2995, SAV7469, SAV2994